rk_A_aegypti (natJimenez/eukaryo_methods): Ether lipid metabolism
Organism: an organism or community that the file does not name
13 reactions and 96 genes.
The model file names no subsystems; reactions are grouped by the subsystem or pathway that their identifiers have in BiGG, VMH, KEGG or MetaCyc, so a group may be only a fragment of its pathway.

1. 1-Alkyl-2-acyl-sn-glycero-3-phosphate phosphohydrolase, EC 3.1.3.4
   H2O + 2-Acyl-1-alkyl-sn-glycero-3-phosphate <-> Orthophosphate + 1-Alkyl-2-acylglycerol  (system)
   Genes: XP_001658284.1 or XP_021700322.1 or XP_021700321.1 or XP_021700319.1 or XP_021700318.1
   Note: Included by getKEGGModelForOrganism (using HMMs)

2. CDPethanolamine:1-alkyl-2-acylglycerol ethanolaminephosphotransferase, EC 2.7.8.1
   CDP-ethanolamine + 1-Alkyl-2-acylglycerol <-> CMP + 1-Alkyl-2-acylglycerophosphoethanolamine  (system)
   Genes: XP_021701597.1 or XP_021701598.1 or XP_021701599.1 or XP_021701600.1 or XP_021701601.1 or XP_021701602.1 or XP_021701603.1 or XP_021701604.1 or XP_021701605.1 or XP_001653396.1 or XP_001657923.1 or XP_021701607.1 or XP_021701606.1 or XP_021707783.1 or XP_021707782.1 or XP_021707784.1 or XP_021707780.1 or XP_021707781.1
   Note: Included by getKEGGModelForOrganism (using HMMs)

3. plasmanylethanolamine,ferrocytochrome b5:oxygen oxidoreductase (plasmenylethanolamine-forming), EC 1.14.19.77
   Oxygen + 2 H+ + 2 Ferrocytochrome b5 + 1-Alkyl-2-acylglycerophosphoethanolamine <-> 2 H2O + 2 Ferricytochrome b5 + O-1-Alk-1-enyl-2-acyl-sn-glycero-3-phosphoethanolamine  (system)
   Genes: XP_021703024.1 or XP_021703025.1 or XP_021703026.1 or XP_021703027.1 or XP_021703028.1 or XP_021703029.1 or XP_021703030.1
   Note: Included by getKEGGModelForOrganism (using HMMs)

4. plasmenylethanolamine 2-acylhydrolase, EC 3.1.1.4
   H2O + O-1-Alk-1-enyl-2-acyl-sn-glycero-3-phosphoethanolamine <-> Carboxylate + 1-(1-Alkenyl)-sn-glycero-3-phosphoethanolamine  (system)
   Genes: XP_021693544.1 or XP_021695052.1 or XP_021695053.1 or XP_021695054.1 or XP_021695056.1 or XP_021695055.1 or XP_021695057.1 or XP_021695049.1 or XP_001656741.1 or XP_021708496.1 or XP_021698902.1 or XP_021701892.1 or XP_021701891.1 or XP_021701899.1 or XP_021701890.1 or XP_021701969.1 or XP_021701968.1 or XP_021701967.1 or XP_021701966.1 or XP_021701963.1 or XP_021701965.1 or XP_021701964.1 or XP_021701897.1 or XP_021701896.1 or XP_021701895.1 or XP_021701894.1 or XP_021701893.1 or XP_021709686.1 or XP_021709685.1 or XP_021705271.1 or XP_021694135.1 or XP_021695048.1 or XP_001653127.1 or XP_001654921.2 or XP_001654487.2 or XP_021699029.1 or XP_021707467.1 or XP_021707468.1 or XP_001651741.2 or XP_021706845.1 or XP_021706846.1 or XP_001651743.2 or XP_021697529.1 or XP_001656280.2 or XP_021697528.1 or XP_021697530.1
   Note: Included by getKEGGModelForOrganism (using HMMs)

5. plasmanylcholine 2-acylhydrolase, EC 3.1.1.4
   H2O + 1-Radyl-2-acyl-sn-glycero-3-phosphocholine <-> Carboxylate + 1-Organyl-2-lyso-sn-glycero-3-phosphocholine  (system)
   Genes: XP_021693544.1 or XP_021695052.1 or XP_021695053.1 or XP_021695054.1 or XP_021695056.1 or XP_021695055.1 or XP_021695057.1 or XP_021695049.1 or XP_001656741.1 or XP_021708496.1 or XP_021698902.1 or XP_021701892.1 or XP_021701891.1 or XP_021701899.1 or XP_021701890.1 or XP_021701969.1 or XP_021701968.1 or XP_021701967.1 or XP_021701966.1 or XP_021701963.1 or XP_021701965.1 or XP_021701964.1 or XP_021701897.1 or XP_021701896.1 or XP_021701895.1 or XP_021701894.1 or XP_021701893.1 or XP_021709686.1 or XP_021709685.1 or XP_021705271.1 or XP_021694135.1 or XP_021695048.1 or XP_001653127.1 or XP_001654921.2 or XP_001654487.2 or XP_021699029.1 or XP_021707467.1 or XP_021707468.1 or XP_001651741.2 or XP_021706845.1 or XP_021706846.1 or XP_001651743.2 or XP_021697529.1 or XP_001656280.2 or XP_021697528.1 or XP_021697530.1
   Note: Included by getKEGGModelForOrganism (using HMMs)

6. Acetyl-CoA:1-alkyl-sn-glycero-3-phosphocholine 2-O-acetyltransferase, EC 2.3.1.67
   Acetyl-CoA + 1-Organyl-2-lyso-sn-glycero-3-phosphocholine <-> CoA + 2-Acetyl-1-alkyl-sn-glycero-3-phosphocholine  (system)
   Genes: XP_001659295.2 or XP_021700994.1 or XP_021701001.1 or XP_021701012.1 or XP_021701026.1 or XP_021701031.1 or XP_021701038.1 or XP_021701048.1 or XP_021701052.1
   Note: Included by getKEGGModelForOrganism (using HMMs)

7. CDP-choline:1-alkyl-2-acetylglycerol cholinephosphotransferase, EC 2.7.8.2
   CDP-choline + 1-Alkyl-2-acetyl-sn-glycerol <-> CMP + 2-Acetyl-1-alkyl-sn-glycero-3-phosphocholine  (system)
   Genes: XP_021707783.1 or XP_021707782.1 or XP_021707784.1 or XP_021707780.1 or XP_021707781.1
   Note: Included by getKEGGModelForOrganism (using HMMs)

8. 1-Alkyl-2-acetyl-sn-glycero-3-phosphocholine acetohydrolase, EC 3.1.1.47
   H2O + 2-Acetyl-1-alkyl-sn-glycero-3-phosphocholine <-> Acetate + 1-Organyl-2-lyso-sn-glycero-3-phosphocholine  (system)
   Genes: XP_021709871.1 or XP_021709872.1 or XP_001662893.1 or XP_021701383.1 or XP_021703839.1 or XP_001650817.2 or XP_001662362.1
   Note: Included by getKEGGModelForOrganism (using HMMs)

9. Acyl-CoA:1-alkyl-sn-glycero-3-phosphocholine O-acyltransferase, EC 2.3.1.23, 2.3.1.63
   Acyl-CoA + 1-Organyl-2-lyso-sn-glycero-3-phosphocholine <-> CoA + 1-Radyl-2-acyl-sn-glycero-3-phosphocholine  (system)
   Genes: XP_001659295.2 or XP_021700994.1 or XP_021701001.1 or XP_021701012.1 or XP_021701026.1 or XP_021701031.1 or XP_021701038.1 or XP_021701048.1 or XP_021701052.1
   Note: Included by getKEGGModelForOrganism (using HMMs)

10. MNXR111041, EC 2.7.8.1
   CMP + O-1-Alk-1-enyl-2-acyl-sn-glycero-3-phosphoethanolamine <-> CDP-ethanolamine + 1-Alkenyl-2-acylglycerol  (system)
   Genes: XP_021701597.1 or XP_021701598.1 or XP_021701599.1 or XP_021701600.1 or XP_021701601.1 or XP_021701602.1 or XP_021701603.1 or XP_021701604.1 or XP_021701605.1 or XP_001653396.1 or XP_001657923.1 or XP_021701607.1 or XP_021701606.1 or XP_021707783.1 or XP_021707782.1 or XP_021707784.1 or XP_021707780.1 or XP_021707781.1
   Note: Included by getKEGGModelForOrganism (using HMMs)

11. MNXR111042, EC 3.1.4.4
   H2O + O-1-Alk-1-enyl-2-acyl-sn-glycero-3-phosphoethanolamine <-> Ethanolamine + 2-Acyl-1-(1-alkenyl)-sn-glycero-3-phosphate  (system)
   Genes: XP_001657144.2
   Note: Included by getKEGGModelForOrganism (using HMMs)

12. MNXR192356, EC 2.7.8.2
   CDP-choline + 1-Alkyl-2-acylglycerol -> CMP + 1-Radyl-2-acyl-sn-glycero-3-phosphocholine  (system)
   Genes: XP_021707783.1 or XP_021707782.1 or XP_021707784.1 or XP_021707780.1 or XP_021707781.1
   Note: Included by getKEGGModelForOrganism (using HMMs)

13. 1-Acyl-glycerone-3-phosphate:long-chain-alcohol O-3-phospho-2-oxopropanyltransferase, EC 2.5.1.26
   Long-chain alcohol + Acylglycerone phosphate <-> Long-chain acid anion + O-Alkylglycerone phosphate  (system)
   Genes: XP_021693470.1 or XP_001658665.2 or XP_001658664.2
   Note: Included by getKEGGModelForOrganism (using HMMs)